One subsystem of 1958820.0 (lanl/friendlyNets), a genome-scale metabolic model of Bacteroidales bacterium Phil12: 3 reactions and 1 gene.
The model file names no subsystems; reactions are grouped by the subsystem or pathway that their identifiers have in BiGG, VMH, KEGG or MetaCyc, so a group may be only a fragment of its pathway.

1. Geranylgeranyl-diphosphate:geranylgeranyl-diphosphate geranylgeranyltransferase, EC 2.5.1.32, 2.5.1.99
   2 Geranylgeranyl diphosphate => PPi + H+ + Prephytoene diphosphate  (cytosol)
   Genes: MDA3821749.1

2. prephytoene diphosphate:geranylgeranyl-diphosphate geranylgeranyltransferase, EC 2.5.1.32
   Prephytoene diphosphate => 15-cis-Phytoene + PPi + H+  (cytosol)
   Genes: MDA3821749.1

3. prephytoene diphosphate:geranylgeranyl-diphosphate geranylgeranyltransferase, EC 2.5.1.32
   Prephytoene diphosphate => Phytoene + PPi + H+  (cytosol)
   Genes: MDA3821749.1

Subsystem: Carotenoid biosynthesis